Lysine biosynthesis in Gardnerella vaginalis ATCC 14019
Subsystem of 525284.18 (emmamglass/PATHGENN), a genome-scale metabolic model of Gardnerella vaginalis ATCC 14019. It holds 6 reactions and 5 genes.
The model file names no subsystems; reactions are grouped by the subsystem or pathway that their identifiers have in BiGG, VMH, KEGG or MetaCyc, so a group may be only a fragment of its pathway.
Gene identifiers with a prefix, such as sanw:G7063_06460, appear to be sequence matches in KEGG and can belong to other species.

1. Udp-N-Acetylmuramoyl-L-Alanyl-D-Glutamate:(L)-Meso-2,6-Diaminoheptanedioate Gamma-Ligase (Adp-Forming) (rxn02011_c), EC 6.3.2.13
   meso-2,6-Diaminopimelate + UDP-N-acetylmuramoyl-L-alanyl-D-glutamate + ATP -> UDP-N-acetylmuramoyl-L-alanyl-D-gamma-glutamyl-meso-2-6-diaminopimelate + ADP + Phosphate + H+  (cytosol)
   Genes: sanw:G7063_06460 or bad:BAD_1085

2. UDP-N-acetylmuramoyl-L-alanyl-D-glutamyl-meso-2,6-diaminopimeloyl-D-alanyl-D-alanine synthetase (rxn13914_c), EC 6.3.2.10, 6.3.2.15
   ATP + Ala-Ala + UDP-N-acetylmuramoyl-L-alanyl-D-gamma-glutamyl-meso-2-6-diaminopimelate <-> ADP + Phosphate + H+ + UDP-N-acetylmuramoyl-L-alanyl-D-glutamyl-6-carboxy-L-lysyl-D-alanyl- D-alanine  (cytosol)
   Genes: gvg:HMPREF0421_20470 or slac:SKTS_14590

3. N-Succinyl-LL-2,6-diaminoheptanedioate amidohydrolase (rxn01973_c), EC 3.5.1.18
   N-Succinyl-L-2,6-diaminopimelate + H2O <-> LL-2,6-Diaminopimelate + Succinate  (cytosol)
   Genes: sgo:SGO_0459

4. L-2-Aminoadipate:2-oxoglutarate aminotransferase (rxn01423_c), EC 2.6.1.39
   L-2-Aminoadipate + 2-Oxoglutarate <-> 2-Oxoadipate + L-Glutamate  (cytosol)

5. Homocitrate Synthase, Mitochondrial Isozyme (rxn30154_c), EC 2.3.3.14, 4.1.3.21
   H2O + Acetyl-CoA + 2-Oxoglutarate -> Homocitrate + CoA + H+  (cytosol)

6. (1R,2S)-1-Hydroxybutane-1,2,4-Tricarboxylate:Nad+ Oxidoreductase (Decarboxylating) (rxn01419_c), EC 1.1.1.286, 1.1.1.87
   Homoisocitrate + NAD -> NADH + CO2 + 2-Oxoadipate  (cytosol)